Transport reactions in Homo sapiens (part 20 of 21)
Subsystem of blankName (saracardoso/Metabolic_Models), a genome-scale metabolic model of Homo sapiens. It holds 4034 reactions and 586 genes.

3809. Transport of 1-Palmitoylglycerophosphoinositol, Vescicular (MAR11651)
   1-Palmitoylglycerophosphoinositol [extracellular] → 1-Palmitoylglycerophosphoinositol [cytosol]
   Evidence: PMID 10856719 Closed in the default model.

3810. Transport of 1-Arachidonoylglycerophosphoinositol (MAR11585)
   1-Arachidonoylglycerophosphoinositol [cytosol] → 1-Arachidonoylglycerophosphoinositol [extracellular]
   Evidence: PMID 8145081 Closed in the default model.

3811. Transport of 1-Arachidonoylglycerophosphoinositol, Vescicular (MAR11650)
   1-Arachidonoylglycerophosphoinositol [extracellular] → 1-Arachidonoylglycerophosphoinositol [cytosol]
   Evidence: PMID 10856719 Closed in the default model.

3812. Transport of 1-Stearoylglycerophosphoinositol (MAR11586)
   1-Stearoylglycerophosphoinositol [cytosol] → 1-Stearoylglycerophosphoinositol [extracellular]
   Evidence: PMID 8145081 Closed in the default model.

3813. Transport of 1-Stearoylglycerophosphoinositol, Vescicular (MAR11652)
   1-Stearoylglycerophosphoinositol [extracellular] → 1-Stearoylglycerophosphoinositol [cytosol]
   Evidence: PMID 10856719 Closed in the default model.

3814. Transport of 1-Docosahexenoylglycerophosphocholine (Delta 4, 7, 10, 13, 16, 19), Sn1-Lpc (22:6) (MAR11587), EC 3.6.3.44, 3.6.3.1
   ATP [cytosol] + H2O [cytosol] + 1-Docosahexenoylglycerophosphocholine (Delta 4, 7, 10, 13, 16, 19), Sn1-Lpc (22:6) [cytosol] → ADP [cytosol] + H+ [cytosol] + Pi [cytosol] + 1-Docosahexenoylglycerophosphocholine (Delta 4, 7, 10, 13, 16, 19), Sn1-Lpc (22:6) [extracellular]
   Genes: ABCB4 or ATP8B1 or ATP8B2 or ABCA1 or ATP10A
   Evidence: PMID 9070263, 11355874, 25947375 Closed in the default model.

3815. Transport of 1-Docosahexenoylglycerophosphocholine (Delta 4, 7, 10, 13, 16, 19), Sn1-Lpc (22:6), Vescicular (MAR11674), EC 3.6.3.44, 3.6.3.1
   1-Docosahexenoylglycerophosphocholine (Delta 4, 7, 10, 13, 16, 19), Sn1-Lpc (22:6) [extracellular] → 1-Docosahexenoylglycerophosphocholine (Delta 4, 7, 10, 13, 16, 19), Sn1-Lpc (22:6) [cytosol]
   Evidence: PMID 10856719 Closed in the default model.

3816. Transport of 2-Linoleoylglycerophosphocholine (MAR11588), EC 3.6.3.44, 3.6.3.1
   ATP [cytosol] + H2O [cytosol] + 2-Linoleoylglycerophosphocholine [cytosol] → ADP [cytosol] + H+ [cytosol] + Pi [cytosol] + 2-Linoleoylglycerophosphocholine [extracellular]
   Genes: ABCB4 or ATP8B1 or ATP8B2 or ABCA1 or ATP10A
   Evidence: PMID 9070263, 11355874, 25947375 Closed in the default model.

3817. Transport of 2-Linoleoylglycerophosphocholine, Vescicular (MAR11653)
   2-Linoleoylglycerophosphocholine [extracellular] → 2-Linoleoylglycerophosphocholine [cytosol]
   Evidence: PMID 10856719 Closed in the default model.

3818. Transport of 2-Oleoylglycerophosphocholine (MAR11589), EC 3.6.3.44, 3.6.3.1
   ATP [cytosol] + H2O [cytosol] + 2-Oleoylglycerophosphocholine [cytosol] → ADP [cytosol] + H+ [cytosol] + Pi [cytosol] + 2-Oleoylglycerophosphocholine [extracellular]
   Genes: ABCB4 or ATP8B1 or ATP8B2 or ABCA1 or ATP10A
   Evidence: PMID 9070263, 11355874, 25947375 Closed in the default model.

3819. Transport of 2-Oleoylglycerophosphocholine, Vescicular (MAR11654)
   2-Oleoylglycerophosphocholine [extracellular] → 2-Oleoylglycerophosphocholine [cytosol]
   Evidence: PMID 10856719 Closed in the default model.

3820. Transport of 2-Stearoylglycerophosphocholine (MAR11590), EC 3.6.3.44, 3.6.3.1
   ATP [cytosol] + H2O [cytosol] + 2-Stearoylglycerophosphocholine [cytosol] → ADP [cytosol] + H+ [cytosol] + Pi [cytosol] + 2-Stearoylglycerophosphocholine [extracellular]
   Genes: ABCB4 or ATP8B1 or ATP8B2 or ABCA1 or ATP10A
   Evidence: PMID 9070263, 11355874, 25947375 Closed in the default model.

3821. Transport of 2-Stearoylglycerophosphocholine, Vescicular (MAR11655)
   2-Stearoylglycerophosphocholine [extracellular] → 2-Stearoylglycerophosphocholine [cytosol]
   Evidence: PMID 10856719 Closed in the default model.

3822. Transport of 1-Arachidonoyl-Glycero-3-Phosphocholine (MAR11591), EC 3.6.3.44, 3.6.3.1
   ATP [cytosol] + H2O [cytosol] + 1-Arachidonoyl-Glycero-3-Phosphocholine [cytosol] → ADP [cytosol] + H+ [cytosol] + Pi [cytosol] + 1-Arachidonoyl-Glycero-3-Phosphocholine [extracellular]
   Genes: ABCB4 or ATP8B1 or ATP8B2 or ABCA1 or ATP10A
   Evidence: PMID 9070263, 11355874, 25947375 Closed in the default model.

3823. Transport of 1-Arachidonoyl-Glycero-3-Phosphocholine, Vescicular (MAR11656)
   1-Arachidonoyl-Glycero-3-Phosphocholine [extracellular] → 1-Arachidonoyl-Glycero-3-Phosphocholine [cytosol]
   Evidence: PMID 10856719 Closed in the default model.

3824. Transport of 1-Docosahexaenoylglycerophosphocholine (MAR11592), EC 3.6.3.44, 3.6.3.1
   ATP [cytosol] + H2O [cytosol] + 1-Docosahexaenoylglycerophosphocholine [cytosol] → ADP [cytosol] + H+ [cytosol] + Pi [cytosol] + 1-Docosahexaenoylglycerophosphocholine [extracellular]
   Genes: ABCB4 or ATP8B1 or ATP8B2 or ABCA1 or ATP10A
   Evidence: PMID 9070263, 11355874, 25947375 Closed in the default model.

3825. Transport of 1-Docosahexaenoylglycerophosphocholine, Vescicular (MAR11657)
   1-Docosahexaenoylglycerophosphocholine [extracellular] → 1-Docosahexaenoylglycerophosphocholine [cytosol]
   Evidence: PMID 10856719 Closed in the default model.

3826. Transport of 1-Eicosadienoylglycerophosphocholine (Delta 11, 14) (MAR11593), EC 3.6.3.44, 3.6.3.1
   ATP [cytosol] + H2O [cytosol] + 1-Eicosadienoylglycerophosphocholine (Delta 11,14) [cytosol] → ADP [cytosol] + H+ [cytosol] + Pi [cytosol] + 1-Eicosadienoylglycerophosphocholine (Delta 11,14) [extracellular]
   Genes: ABCB4 or ATP8B1 or ATP8B2 or ABCA1 or ATP10A
   Evidence: PMID 9070263, 11355874, 25947375 Closed in the default model.

3827. Transport of 1-Eicosadienoylglycerophosphocholine (Delta 11, 14), Vescicular (MAR11658)
   1-Eicosadienoylglycerophosphocholine (Delta 11,14) [extracellular] → 1-Eicosadienoylglycerophosphocholine (Delta 11,14) [cytosol]
   Evidence: PMID 10856719 Closed in the default model.

3828. Transport of 1-Eicosatrienoylglycerophosphocholine (Delta 11, 14, 17) (MAR11594), EC 3.6.3.44, 3.6.3.1
   ATP [cytosol] + H2O [cytosol] + 1-Eicosatrienoylglycerophosphocholine (Delta 11, 14, 17) [cytosol] → ADP [cytosol] + H+ [cytosol] + Pi [cytosol] + 1-Eicosatrienoylglycerophosphocholine (Delta 11, 14, 17) [extracellular]
   Genes: ABCB4 or ATP8B1 or ATP8B2 or ABCA1 or ATP10A
   Evidence: PMID 9070263, 11355874, 25947375 Closed in the default model.

3829. Transport of 1-Eicosatrienoylglycerophosphocholine (Delta 11, 14, 17), Vescicular (MAR11659)
   1-Eicosatrienoylglycerophosphocholine (Delta 11, 14, 17) [extracellular] → 1-Eicosatrienoylglycerophosphocholine (Delta 11, 14, 17) [cytosol]
   Evidence: PMID 10856719 Closed in the default model.

3830. Transport of 1-Heptadecanoylglycerophosphocholine (MAR11595), EC 3.6.3.44, 3.6.3.1
   ATP [cytosol] + H2O [cytosol] + 1-Heptadecanoylglycerophosphocholine [cytosol] → ADP [cytosol] + H+ [cytosol] + Pi [cytosol] + 1-Heptadecanoylglycerophosphocholine [extracellular]
   Genes: ABCB4 or ATP8B1 or ATP8B2 or ABCA1 or ATP10A
   Evidence: PMID 9070263, 11355874, 25947375 Closed in the default model.

3831. Transport of 1-Heptadecanoylglycerophosphocholine, Vescicular (MAR11660)
   1-Heptadecanoylglycerophosphocholine [extracellular] → 1-Heptadecanoylglycerophosphocholine [cytosol]
   Evidence: PMID 10856719 Closed in the default model.

3832. Transport of 1-Linoleoylglycerophosphocholine (Delta 9, 12) (MAR11596), EC 3.6.3.44, 3.6.3.1
   ATP [cytosol] + H2O [cytosol] + 1-Linoleoylglycerophosphocholine (Delta 9,12) [cytosol] → ADP [cytosol] + H+ [cytosol] + Pi [cytosol] + 1-Linoleoylglycerophosphocholine (Delta 9,12) [extracellular]
   Genes: ABCB4 or ATP8B1 or ATP8B2 or ABCA1 or ATP10A
   Evidence: PMID 9070263, 11355874, 25947375 Closed in the default model.

3833. Transport of 1-Linoleoylglycerophosphocholine (Delta 9, 12), Vescicular (MAR11661), EC 3.6.3.44, 3.6.3.1
   1-Linoleoylglycerophosphocholine (Delta 9,12) [extracellular] → 1-Linoleoylglycerophosphocholine (Delta 9,12) [cytosol]
   Evidence: PMID 10856719 Closed in the default model.

3834. Transport of 1-Myristoylglycerophosphocholine (MAR11597), EC 3.6.3.44, 3.6.3.1
   ATP [cytosol] + H2O [cytosol] + 1-Myristoylglycerophosphocholine [cytosol] → ADP [cytosol] + H+ [cytosol] + Pi [cytosol] + 1-Myristoylglycerophosphocholine [extracellular]
   Genes: ABCB4 or ATP8B1 or ATP8B2 or ABCA1 or ATP10A
   Evidence: PMID 9070263, 11355874, 25947375 Closed in the default model.

3835. Transport of 1-Myristoylglycerophosphocholine, Vescicular (MAR11662)
   1-Myristoylglycerophosphocholine [extracellular] → 1-Myristoylglycerophosphocholine [cytosol]
   Evidence: PMID 10856719 Closed in the default model.

3836. Transport of 1-Pentadecanoylglycerophosphocholine, Sn1-Lpc (15:0) (MAR11598), EC 3.6.3.44, 3.6.3.1
   ATP [cytosol] + H2O [cytosol] + 1-Pentadecanoylglycerophosphocholine, Sn1-Lpc (15:0) [cytosol] → ADP [cytosol] + H+ [cytosol] + Pi [cytosol] + 1-Pentadecanoylglycerophosphocholine, Sn1-Lpc (15:0) [extracellular]
   Genes: ABCB4 or ATP8B1 or ATP8B2 or ABCA1 or ATP10A
   Evidence: PMID 9070263, 11355874, 25947375 Closed in the default model.

3837. Transport of 1-Pentadecanoylglycerophosphocholine, Sn1-Lpc (15:0), Vescicular (MAR11663)
   1-Pentadecanoylglycerophosphocholine, Sn1-Lpc (15:0) [extracellular] → 1-Pentadecanoylglycerophosphocholine, Sn1-Lpc (15:0) [cytosol]
   Evidence: PMID 10856719 Closed in the default model.

3838. Transport of 1-Octadeca-Trienoylglycerophosphocholine, Sn1-Lpc (18:3, Delta 9, 12, 15) (MAR11599), EC 3.6.3.44, 3.6.3.1
   ATP [cytosol] + H2O [cytosol] + 1-Octadeca-Trienoylglycerophosphocholine, Sn1-Lpc (18:3, Delta 9, 12, 15) [cytosol] → ADP [cytosol] + H+ [cytosol] + Pi [cytosol] + 1-Octadeca-Trienoylglycerophosphocholine, Sn1-Lpc (18:3, Delta 9, 12, 15) [extracellular]
   Genes: ABCB4 or ATP8B1 or ATP8B2 or ABCA1 or ATP10A
   Evidence: PMID 9070263, 11355874, 25947375 Closed in the default model.

3839. Transport of 1-Octadeca-Trienoylglycerophosphocholine, Sn1-Lpc (18:3, Delta 9, 12, 15), Vescicular (MAR11664)
   1-Octadeca-Trienoylglycerophosphocholine, Sn1-Lpc (18:3, Delta 9, 12, 15) [extracellular] → 1-Octadeca-Trienoylglycerophosphocholine, Sn1-Lpc (18:3, Delta 9, 12, 15) [cytosol]
   Evidence: PMID 10856719 Closed in the default model.

3840. Transport of 1-Octadeca-Trienoylglycerophosphocholine, Sn1-Lpc (18:3, Delta 6, 9, 12) (MAR11600), EC 3.6.3.44, 3.6.3.1
   ATP [cytosol] + H2O [cytosol] + 1-Octadeca-Trienoylglycerophosphocholine, Sn1-Lpc (18:3, Delta 6, 9, 12) [cytosol] → ADP [cytosol] + H+ [cytosol] + Pi [cytosol] + 1-Octadeca-Trienoylglycerophosphocholine, Sn1-Lpc (18:3, Delta 6, 9, 12) [extracellular]
   Genes: ABCB4 or ATP8B1 or ATP8B2 or ABCA1 or ATP10A
   Evidence: PMID 9070263, 11355874, 25947375 Closed in the default model.

3841. Transport of 1-Octadeca-Trienoylglycerophosphocholine, Sn1-Lpc (18:3, Delta 6, 9, 12), Vescicular (MAR11665)
   1-Octadeca-Trienoylglycerophosphocholine, Sn1-Lpc (18:3, Delta 6, 9, 12) [extracellular] → 1-Octadeca-Trienoylglycerophosphocholine, Sn1-Lpc (18:3, Delta 6, 9, 12) [cytosol]
   Evidence: PMID 10856719 Closed in the default model.

3842. Transport of 1-NoNADecanoylglycerophosphocholine, Sn1-Lpc (19:0) (MAR11601), EC 3.6.3.44, 3.6.3.1
   ATP [cytosol] + H2O [cytosol] + 1-Nonadecanoylglycerophosphocholine, Sn1-Lpc (19:0) [cytosol] → ADP [cytosol] + H+ [cytosol] + Pi [cytosol] + 1-Nonadecanoylglycerophosphocholine, Sn1-Lpc (19:0) [extracellular]
   Genes: ABCB4 or ATP8B1 or ATP8B2 or ABCA1 or ATP10A
   Evidence: PMID 9070263, 11355874, 25947375 Closed in the default model.

3843. Transport of 1-NoNADecanoylglycerophosphocholine, Sn1-Lpc (19:0), Vescicular (MAR11666), EC 3.6.3.44, 3.6.3.1
   1-Nonadecanoylglycerophosphocholine, Sn1-Lpc (19:0) [extracellular] → 1-Nonadecanoylglycerophosphocholine, Sn1-Lpc (19:0) [cytosol]
   Evidence: PMID 10856719 Closed in the default model.

3844. Transport of 1-Eicosenoylglycerophosphocholine (Delta 11) , Sn1-Lpc (20:1) (MAR11602), EC 3.6.3.44, 3.6.3.1
   ATP [cytosol] + H2O [cytosol] + 1-Eicosenoylglycerophosphocholine (Delta 11) ,Sn1-Lpc (20:1) [cytosol] → ADP [cytosol] + H+ [cytosol] + Pi [cytosol] + 1-Eicosenoylglycerophosphocholine (Delta 11) ,Sn1-Lpc (20:1) [extracellular]
   Genes: ABCB4 or ATP8B1 or ATP8B2 or ABCA1 or ATP10A
   Evidence: PMID 9070263, 11355874, 25947375 Closed in the default model.

3845. Transport of 1-Eicosenoylglycerophosphocholine (Delta 11) , Sn1-Lpc (20:1), Vescicular (MAR11667), EC 3.6.3.44, 3.6.3.1
   1-Eicosenoylglycerophosphocholine (Delta 11) ,Sn1-Lpc (20:1) [extracellular] → 1-Eicosenoylglycerophosphocholine (Delta 11) ,Sn1-Lpc (20:1) [cytosol]
   Evidence: PMID 10856719 Closed in the default model.

3846. Transport of 1-Dihomo-Linolenoylglycerophosphocholine (20:3, Delta 8, 11, 14), Lysopc A C20:3 (MAR11603), EC 3.6.3.44, 3.6.3.1
   ATP [cytosol] + H2O [cytosol] + 1-Dihomo-Linolenoylglycerophosphocholine (20:3, Delta 8, 11, 14), Lysopc A C20:3 [cytosol] → ADP [cytosol] + H+ [cytosol] + Pi [cytosol] + 1-Dihomo-Linolenoylglycerophosphocholine (20:3, Delta 8, 11, 14), Lysopc A C20:3 [extracellular]
   Genes: ABCB4 or ATP8B1 or ATP8B2 or ABCA1 or ATP10A
   Evidence: PMID 9070263, 11355874, 25947375 Closed in the default model.

3847. Transport of 1-Dihomo-Linolenoylglycerophosphocholine (20:3, Delta 8, 11, 14), Lysopc A C20:3, Vescicular (MAR11668), EC 3.6.3.44, 3.6.3.1
   1-Dihomo-Linolenoylglycerophosphocholine (20:3, Delta 8, 11, 14), Lysopc A C20:3 [extracellular] → 1-Dihomo-Linolenoylglycerophosphocholine (20:3, Delta 8, 11, 14), Lysopc A C20:3 [cytosol]
   Evidence: PMID 10856719 Closed in the default model.

3848. Transport of 1-Eicosatetraenoylglycerophosphocholine (Delta 8, 11, 14, 17), Sn1-Lpc (20:4) (MAR11604), EC 3.6.3.44, 3.6.3.1
   ATP [cytosol] + H2O [cytosol] + 1-Eicosatetraenoylglycerophosphocholine (Delta 8, 11, 14, 17), Sn1-Lpc (20:4) [cytosol] → ADP [cytosol] + H+ [cytosol] + Pi [cytosol] + 1-Eicosatetraenoylglycerophosphocholine (Delta 8, 11, 14, 17), Sn1-Lpc (20:4) [extracellular]
   Genes: ABCB4 or ATP8B1 or ATP8B2 or ABCA1 or ATP10A
   Evidence: PMID 9070263, 11355874, 25947375 Closed in the default model.

3849. Transport of 1-Eicosatetraenoylglycerophosphocholine (Delta 8, 11, 14, 17), Sn1-Lpc (20:4), Vescicular (MAR11669), EC 3.6.3.44, 3.6.3.1
   1-Eicosatetraenoylglycerophosphocholine (Delta 8, 11, 14, 17), Sn1-Lpc (20:4) [extracellular] → 1-Eicosatetraenoylglycerophosphocholine (Delta 8, 11, 14, 17), Sn1-Lpc (20:4) [cytosol]
   Evidence: PMID 10856719 Closed in the default model.

3850. Transport of 1-Eicosapentenoylglycerophosphocholine (Delta 5, 8, 11, 14, 17), Sn1-Lpc (20:5) (MAR11605), EC 3.6.3.44, 3.6.3.1
   ATP [cytosol] + H2O [cytosol] + 1-Eicosapentenoylglycerophosphocholine (Delta 5, 8, 11, 14, 17), Sn1-Lpc (20:5) [cytosol] → ADP [cytosol] + H+ [cytosol] + Pi [cytosol] + 1-Eicosapentenoylglycerophosphocholine (Delta 5, 8, 11, 14, 17), Sn1-Lpc (20:5) [extracellular]
   Genes: ABCB4 or ATP8B1 or ATP8B2 or ABCA1 or ATP10A
   Evidence: PMID 9070263, 11355874, 25947375 Closed in the default model.

3851. Transport of 1-Eicosapentenoylglycerophosphocholine (Delta 5, 8, 11, 14, 17), Sn1-Lpc (20:5), Vescicular (MAR11670), EC 3.6.3.44, 3.6.3.1
   1-Eicosapentenoylglycerophosphocholine (Delta 5, 8, 11, 14, 17), Sn1-Lpc (20:5) [extracellular] → 1-Eicosapentenoylglycerophosphocholine (Delta 5, 8, 11, 14, 17), Sn1-Lpc (20:5) [cytosol]
   Evidence: PMID 10856719 Closed in the default model.

3852. Transport of 1-Docosatetraenoylglycerophosphocholine (Delta 7, 10, 13, 16), Sn1-Lpc (22:4) (MAR11606), EC 3.6.3.44, 3.6.3.1
   ATP [cytosol] + H2O [cytosol] + 1-Docosatetraenoylglycerophosphocholine (Delta 7, 10, 13, 16), Sn1-Lpc (22:4) [cytosol] → ADP [cytosol] + H+ [cytosol] + Pi [cytosol] + 1-Docosatetraenoylglycerophosphocholine (Delta 7, 10, 13, 16), Sn1-Lpc (22:4) [extracellular]
   Genes: ABCB4 or ATP8B1 or ATP8B2 or ABCA1 or ATP10A
   Evidence: PMID 9070263, 11355874, 25947375 Closed in the default model.

3853. Transport of 1-Docosatetraenoylglycerophosphocholine (Delta 7, 10, 13, 16), Sn1-Lpc (22:4), Vescicular (MAR11671), EC 3.6.3.44, 3.6.3.1
   1-Docosatetraenoylglycerophosphocholine (Delta 7, 10, 13, 16), Sn1-Lpc (22:4) [extracellular] → 1-Docosatetraenoylglycerophosphocholine (Delta 7, 10, 13, 16), Sn1-Lpc (22:4) [cytosol]
   Evidence: PMID 10856719 Closed in the default model.

3854. Transport of 1-Docosapentenoylglycerophosphocholine (Delta 7, 10, 13, 16, 19), Sn1-Lpc (22:5)-W3 (MAR11607), EC 3.6.3.44, 3.6.3.1
   ATP [cytosol] + H2O [cytosol] + 1-Docosapentenoylglycerophosphocholine (Delta 7, 10, 13, 16, 19), Sn1-Lpc (22:5)-W3 [cytosol] → ADP [cytosol] + H+ [cytosol] + Pi [cytosol] + 1-Docosapentenoylglycerophosphocholine (Delta 7, 10, 13, 16, 19), Sn1-Lpc (22:5)-W3 [extracellular]
   Genes: ABCB4 or ATP8B1 or ATP8B2 or ABCA1 or ATP10A
   Evidence: PMID 9070263, 11355874, 25947375 Closed in the default model.

3855. Transport of 1-Docosapentenoylglycerophosphocholine (Delta 7, 10, 13, 16, 19), Sn1-Lpc (22:5)-W3, Vescicular (MAR11672), EC 3.6.3.44, 3.6.3.1
   1-Docosapentenoylglycerophosphocholine (Delta 7, 10, 13, 16, 19), Sn1-Lpc (22:5)-W3 [extracellular] → 1-Docosapentenoylglycerophosphocholine (Delta 7, 10, 13, 16, 19), Sn1-Lpc (22:5)-W3 [cytosol]
   Evidence: PMID 10856719 Closed in the default model.

3856. Transport of 1-Docosapentenoylglycerophosphocholine (Delta 4, 7, 10, 13, 16), Sn1-Lpc (22:5)-W6 (MAR11608), EC 3.6.3.44, 3.6.3.1
   ATP [cytosol] + H2O [cytosol] + 1-Docosapentenoylglycerophosphocholine (Delta 4, 7, 10, 13, 16), Sn1-Lpc (22:5)-W6 [cytosol] → ADP [cytosol] + H+ [cytosol] + Pi [cytosol] + 1-Docosapentenoylglycerophosphocholine (Delta 4, 7, 10, 13, 16), Sn1-Lpc (22:5)-W6 [extracellular]
   Genes: ABCB4 or ATP8B1 or ATP8B2 or ABCA1 or ATP10A
   Evidence: PMID 9070263, 11355874, 25947375 Closed in the default model.

3857. Transport of 1-Docosapentenoylglycerophosphocholine (Delta 4, 7, 10, 13, 16), Sn1-Lpc (22:5)-W6, Vescicular (MAR11673), EC 3.6.3.44, 3.6.3.1
   1-Docosapentenoylglycerophosphocholine (Delta 4, 7, 10, 13, 16), Sn1-Lpc (22:5)-W6 [extracellular] → 1-Docosapentenoylglycerophosphocholine (Delta 4, 7, 10, 13, 16), Sn1-Lpc (22:5)-W6 [cytosol]
   Evidence: PMID 10856719 Closed in the default model.

3858. Transport of 1-Lignocericylglycerophosphocholine (24:0), Lysopc A C24 (MAR11609), EC 3.6.3.44, 3.6.3.1
   ATP [cytosol] + H2O [cytosol] + 1-Lignocericylglycerophosphocholine (24:0), Lysopc A C24 [cytosol] → ADP [cytosol] + H+ [cytosol] + Pi [cytosol] + 1-Lignocericylglycerophosphocholine (24:0), Lysopc A C24 [extracellular]
   Genes: ABCB4 or ATP8B1 or ATP8B2 or ABCA1 or ATP10A
   Evidence: PMID 9070263, 11355874, 25947375 Closed in the default model.

3859. Transport of 1-Lignocericylglycerophosphocholine (24:0), Lysopc A C24, Vescicular (MAR11675), EC 3.6.3.44, 3.6.3.1
   1-Lignocericylglycerophosphocholine (24:0), Lysopc A C24 [extracellular] → 1-Lignocericylglycerophosphocholine (24:0), Lysopc A C24 [cytosol]
   Evidence: PMID 10856719 Closed in the default model.

3860. Transport of 1-Oleoylglycerophosphocholine (Delta 9) (MAR11610), EC 3.6.3.44, 3.6.3.1
   ATP [cytosol] + H2O [cytosol] + 1-Oleoylglycerophosphocholine (Delta 9) [cytosol] → ADP [cytosol] + H+ [cytosol] + Pi [cytosol] + 1-Oleoylglycerophosphocholine (Delta 9) [extracellular]
   Genes: ABCB4 or ATP8B1 or ATP8B2 or ABCA1 or ATP10A
   Evidence: PMID 9070263, 11355874, 25947375 Closed in the default model.

3861. Transport of 1-Oleoylglycerophosphocholine (Delta 9), Vescicular (MAR11676), EC 3.6.3.44, 3.6.3.1
   1-Oleoylglycerophosphocholine (Delta 9) [extracellular] → 1-Oleoylglycerophosphocholine (Delta 9) [cytosol]
   Evidence: PMID 10856719 Closed in the default model.

3862. Transport of 1-Palmitoleoylglycerophosphocholine (Delta 9) (MAR11611), EC 3.6.3.44, 3.6.3.1
   ATP [cytosol] + H2O [cytosol] + 1-Palmitoleoylglycerophosphocholine (Delta 9) [cytosol] → ADP [cytosol] + H+ [cytosol] + Pi [cytosol] + 1-Palmitoleoylglycerophosphocholine (Delta 9) [extracellular]
   Genes: ABCB4 or ATP8B1 or ATP8B2 or ABCA1 or ATP10A
   Evidence: PMID 9070263, 11355874, 25947375 Closed in the default model.

3863. Transport of 1-Palmitoleoylglycerophosphocholine (Delta 9), Vescicular (MAR11678), EC 3.6.3.44, 3.6.3.1
   1-Palmitoleoylglycerophosphocholine (Delta 9) [extracellular] → 1-Palmitoleoylglycerophosphocholine (Delta 9) [cytosol]
   Evidence: PMID 10856719 Closed in the default model.

3864. Transport of 1-Stearoylglycerophosphocholine (MAR11612), EC 3.6.3.44, 3.6.3.1
   ATP [cytosol] + H2O [cytosol] + 1-Stearoylglycerophosphocholine [cytosol] → ADP [cytosol] + H+ [cytosol] + Pi [cytosol] + 1-Stearoylglycerophosphocholine [extracellular]
   Genes: ABCB4 or ATP8B1 or ATP8B2 or ABCA1 or ATP10A
   Evidence: PMID 9070263, 11355874, 25947375 Closed in the default model.

3865. Transport of 1-Stearoylglycerophosphocholine, Vescicular (MAR11679), EC 3.6.3.44, 3.6.3.1
   1-Stearoylglycerophosphocholine [extracellular] → 1-Stearoylglycerophosphocholine [cytosol]
   Evidence: PMID 10856719 Closed in the default model.

3866. Transport of 1-Didecanoylglycerophosphoethanolamine (C12:0 Pe) (MAR11613), EC 3.6.3.1
   ATP [cytosol] + H2O [cytosol] + 1-Didecanoylglycerophosphoethanolamine (C12:0 Pe) [cytosol] → ADP [cytosol] + H+ [cytosol] + Pi [cytosol] + 1-Didecanoylglycerophosphoethanolamine (C12:0 Pe) [extracellular]
   Genes: ATP11A or ATP11C
   Evidence: PMID 25947375 Closed in the default model.

3867. Transport of 1-Didecanoylglycerophosphoethanolamine (C12:0 Pe), Vescicular (MAR11680), EC 3.6.3.44, 3.6.3.1
   1-Didecanoylglycerophosphoethanolamine (C12:0 Pe) [extracellular] → 1-Didecanoylglycerophosphoethanolamine (C12:0 Pe) [cytosol]
   Evidence: PMID 10856719 Closed in the default model.

3868. Transport of 1-Tridecanoylglycerophosphoethanolamine (C13:0 Pe) (MAR11614), EC 3.6.3.1
   ATP [cytosol] + H2O [cytosol] + 1-Tridecanoylglycerophosphoethanolamine (C13:0 Pe) [cytosol] → ADP [cytosol] + H+ [cytosol] + Pi [cytosol] + 1-Tridecanoylglycerophosphoethanolamine (C13:0 Pe) [extracellular]
   Genes: ATP11A or ATP11C
   Evidence: PMID 25947375 Closed in the default model.

3869. Transport of 1-Tridecanoylglycerophosphoethanolamine (C13:0 Pe), Vescicular (MAR11681), EC 3.6.3.44, 3.6.3.1
   1-Tridecanoylglycerophosphoethanolamine (C13:0 Pe) [extracellular] → 1-Tridecanoylglycerophosphoethanolamine (C13:0 Pe) [cytosol]
   Evidence: PMID 10856719 Closed in the default model.

3870. Transport of 1-Myristoylglycerophosphoethanolamine (C14:0 Pe) (MAR11615), EC 3.6.3.1
   ATP [cytosol] + H2O [cytosol] + 1-Myristoylglycerophosphoethanolamine (C14:0 Pe) [cytosol] → ADP [cytosol] + H+ [cytosol] + Pi [cytosol] + 1-Myristoylglycerophosphoethanolamine (C14:0 Pe) [extracellular]
   Genes: ATP11A or ATP11C
   Evidence: PMID 25947375 Closed in the default model.

3871. Transport of 1-Myristoylglycerophosphoethanolamine (C14:0 Pe), Vescicular (MAR11682), EC 3.6.3.44, 3.6.3.1
   1-Myristoylglycerophosphoethanolamine (C14:0 Pe) [extracellular] → 1-Myristoylglycerophosphoethanolamine (C14:0 Pe) [cytosol]
   Evidence: PMID 10856719 Closed in the default model.

3872. Transport of 1-Pentadecanoylglycerophosphoethanolamine (C15:0 Pe) (MAR11616), EC 3.6.3.1
   ATP [cytosol] + H2O [cytosol] + 1-Pentadecanoylglycerophosphoethanolamine (C15:0 Pe) [cytosol] → ADP [cytosol] + H+ [cytosol] + Pi [cytosol] + 1-Pentadecanoylglycerophosphoethanolamine (C15:0 Pe) [extracellular]
   Genes: ATP11A or ATP11C
   Evidence: PMID 25947375 Closed in the default model.

3873. Transport of 1-Pentadecanoylglycerophosphoethanolamine (C15:0 Pe), Vescicular (MAR11683), EC 3.6.3.44, 3.6.3.1
   1-Pentadecanoylglycerophosphoethanolamine (C15:0 Pe) [extracellular] → 1-Pentadecanoylglycerophosphoethanolamine (C15:0 Pe) [cytosol]
   Evidence: PMID 10856719 Closed in the default model.

3874. Transport of 1-Hexadecenoylglycerophosphoethanolamine (C16:1 Pe, Delta 9) (MAR11617), EC 3.6.3.1
   ATP [cytosol] + H2O [cytosol] + 1-Hexadecenoylglycerophosphoethanolamine (C16:1 Pe, Delta 9) [cytosol] → ADP [cytosol] + H+ [cytosol] + Pi [cytosol] + 1-Hexadecenoylglycerophosphoethanolamine (C16:1 Pe, Delta 9) [extracellular]
   Genes: ATP11A or ATP11C
   Evidence: PMID 25947375 Closed in the default model.

3875. Transport of 1-Hexadecenoylglycerophosphoethanolamine (C16:1 Pe, Delta 9), Vescicular (MAR11684), EC 3.6.3.44, 3.6.3.1
   1-Hexadecenoylglycerophosphoethanolamine (C16:1 Pe, Delta 9) [extracellular] → 1-Hexadecenoylglycerophosphoethanolamine (C16:1 Pe, Delta 9) [cytosol]
   Evidence: PMID 10856719 Closed in the default model.

3876. Transport of 1-Heptadecanoylglycerophosphoethanolamine (C17:0 Pe) (MAR11618), EC 3.6.3.1
   ATP [cytosol] + H2O [cytosol] + 1-Heptadecanoylglycerophosphoethanolamine (C17:0 Pe) [cytosol] → ADP [cytosol] + H+ [cytosol] + Pi [cytosol] + 1-Heptadecanoylglycerophosphoethanolamine (C17:0 Pe) [extracellular]
   Genes: ATP11A or ATP11C
   Evidence: PMID 25947375 Closed in the default model.

3877. Transport of 1-Heptadecanoylglycerophosphoethanolamine (C17:0 Pe), Vescicular (MAR11685), EC 3.6.3.44, 3.6.3.1
   1-Heptadecanoylglycerophosphoethanolamine (C17:0 Pe) [extracellular] → 1-Heptadecanoylglycerophosphoethanolamine (C17:0 Pe) [cytosol]
   Evidence: PMID 10856719 Closed in the default model.

3878. 1-Eicosatrienoylglycerophosphoethanolamine (Delta 11, 14, 17), Lpe (20:3) (MAR11619), EC 3.6.3.1
   ATP [cytosol] + H2O [cytosol] + 1-Eicosatrienoylglycerophosphoethanolamine (Delta 11, 14, 17), Lpe (20:3) [cytosol] → ADP [cytosol] + H+ [cytosol] + Pi [cytosol] + 1-Eicosatrienoylglycerophosphoethanolamine (Delta 11, 14, 17), Lpe (20:3) [extracellular]
   Genes: ATP11A or ATP11C
   Evidence: PMID 25947375 Closed in the default model.

3879. 1-Eicosatrienoylglycerophosphoethanolamine (Delta 11, 14, 17), Lpe (20:3), Vescicular (MAR11686), EC 3.6.3.44, 3.6.3.1
   1-Eicosatrienoylglycerophosphoethanolamine (Delta 11, 14, 17), Lpe (20:3) [extracellular] → 1-Eicosatrienoylglycerophosphoethanolamine (Delta 11, 14, 17), Lpe (20:3) [cytosol]
   Evidence: PMID 10856719 Closed in the default model.

3880. Transport of 1-Docosahexenoylglyceroethanolamine (Delta 4, 7, 10, 13, 16, 19), Lpe (22:6) (MAR11620), EC 3.6.3.1
   ATP [cytosol] + H2O [cytosol] + 1-Docosahexenoylglyceroethanolamine (Delta 4, 7, 10, 13, 16, 19), Lpe (22:6) [cytosol] → ADP [cytosol] + H+ [cytosol] + Pi [cytosol] + 1-Docosahexenoylglyceroethanolamine (Delta 4, 7, 10, 13, 16, 19), Lpe (22:6) [extracellular]
   Genes: ATP11A or ATP11C
   Evidence: PMID 25947375 Closed in the default model.

3881. Transport of 1-Docosahexenoylglyceroethanolamine (Delta 4, 7, 10, 13, 16, 19), Lpe (22:6), Vescicular (MAR11687), EC 3.6.3.44, 3.6.3.1
   1-Docosahexenoylglyceroethanolamine (Delta 4, 7, 10, 13, 16, 19), Lpe (22:6) [extracellular] → 1-Docosahexenoylglyceroethanolamine (Delta 4, 7, 10, 13, 16, 19), Lpe (22:6) [cytosol]
   Evidence: PMID 10856719 Closed in the default model.

3882. Transport of 2-Linoleoylglycerophosphoethanolamine (MAR11621), EC 3.6.3.1
   ATP [cytosol] + H2O [cytosol] + 2-Linoleoylglycerophosphoethanolamine [cytosol] → ADP [cytosol] + H+ [cytosol] + Pi [cytosol] + 2-Linoleoylglycerophosphoethanolamine [extracellular]
   Genes: ATP11A or ATP11C
   Evidence: PMID 25947375 Closed in the default model.

3883. Transport of 2-Linoleoylglycerophosphoethanolamine, Vescicular (MAR11688), EC 3.6.3.44, 3.6.3.1
   2-Linoleoylglycerophosphoethanolamine [extracellular] → 2-Linoleoylglycerophosphoethanolamine [cytosol]
   Evidence: PMID 10856719 Closed in the default model.

3884. Transport of 1-Arachidonoyl-Sn-Glycero-3-Phosphoethanolamine (MAR11622), EC 3.6.3.1
   ATP [cytosol] + H2O [cytosol] + 1-Arachidonoyl-Sn-Glycero-3-Phosphoethanolamine [cytosol] → ADP [cytosol] + H+ [cytosol] + Pi [cytosol] + 1-Arachidonoyl-Sn-Glycero-3-Phosphoethanolamine [extracellular]
   Genes: ATP11A or ATP11C
   Evidence: PMID 25947375 Closed in the default model.

3885. Transport of 1-Arachidonoyl-Sn-Glycero-3-Phosphoethanolamine, Vescicular (MAR11689), EC 3.6.3.44, 3.6.3.1
   1-Arachidonoyl-Sn-Glycero-3-Phosphoethanolamine [extracellular] → 1-Arachidonoyl-Sn-Glycero-3-Phosphoethanolamine [cytosol]
   Evidence: PMID 10856719 Closed in the default model.

3886. Transport of 1-Dihomo-Linolenoylglycerophosphoethanolamine (20:3, Delta 8, 11, 14) (MAR11623), EC 3.6.3.1
   ATP [cytosol] + H2O [cytosol] + 1-Dihomo-Linolenoylglycerophosphoethanolamine (20:3, Delta 8, 11, 14) [cytosol] → ADP [cytosol] + H+ [cytosol] + Pi [cytosol] + 1-Dihomo-Linolenoylglycerophosphoethanolamine (20:3, Delta 8, 11, 14) [extracellular]
   Genes: ATP11A or ATP11C
   Evidence: PMID 25947375 Closed in the default model.

3887. Transport of 1-Dihomo-Linolenoylglycerophosphoethanolamine (20:3, Delta 8, 11, 14), Vescicular (MAR11690), EC 3.6.3.44, 3.6.3.1
   1-Dihomo-Linolenoylglycerophosphoethanolamine (20:3, Delta 8, 11, 14) [extracellular] → 1-Dihomo-Linolenoylglycerophosphoethanolamine (20:3, Delta 8, 11, 14) [cytosol]
   Evidence: PMID 10856719 Closed in the default model.

3888. Transport of 1-Linoleoylglycerophosphoethanolamine (Delta 9, 12) (MAR11624), EC 3.6.3.1
   ATP [cytosol] + H2O [cytosol] + 1-Linoleoylglycerophosphoethanolamine (Delta 9,12) [cytosol] → ADP [cytosol] + H+ [cytosol] + Pi [cytosol] + 1-Linoleoylglycerophosphoethanolamine (Delta 9,12) [extracellular]
   Genes: ATP11A or ATP11C
   Evidence: PMID 25947375 Closed in the default model.

3889. Transport of 1-Linoleoylglycerophosphoethanolamine (Delta 9, 12), Vescicular (MAR11691), EC 3.6.3.44, 3.6.3.1
   1-Linoleoylglycerophosphoethanolamine (Delta 9,12) [extracellular] → 1-Linoleoylglycerophosphoethanolamine (Delta 9,12) [cytosol]
   Evidence: PMID 10856719 Closed in the default model.

3890. Transport of 1-Palmitoylglycerophosphoethanolamine (MAR11625), EC 3.6.3.1
   ATP [cytosol] + H2O [cytosol] + 1-Palmitoylglycerophosphoethanolamine [cytosol] → ADP [cytosol] + H+ [cytosol] + Pi [cytosol] + 1-Palmitoylglycerophosphoethanolamine [extracellular]
   Genes: ATP11A or ATP11C
   Evidence: PMID 25947375 Closed in the default model.

3891. Transport of 1-Palmitoylglycerophosphoethanolamine, Vescicular (MAR11693), EC 3.6.3.1
   1-Palmitoylglycerophosphoethanolamine [extracellular] → 1-Palmitoylglycerophosphoethanolamine [cytosol]
   Evidence: PMID 10856719 Closed in the default model.

3892. Transport of 1-Oleoylglycerophosphoethanolamine (Delta 9) (MAR11626), EC 3.6.3.1
   ATP [cytosol] + H2O [cytosol] + 1-Oleoylglycerophosphoethanolamine (Delta 9) [cytosol] → ADP [cytosol] + H+ [cytosol] + Pi [cytosol] + 1-Oleoylglycerophosphoethanolamine (Delta 9) [extracellular]
   Genes: ATP11A or ATP11C
   Evidence: PMID 25947375 Closed in the default model.

3893. Transport of 1-Oleoylglycerophosphoethanolamine (Delta 9), Vescicular (MAR11692), EC 3.6.3.1
   1-Oleoylglycerophosphoethanolamine (Delta 9) [extracellular] → 1-Oleoylglycerophosphoethanolamine (Delta 9) [cytosol]
   Evidence: PMID 10856719 Closed in the default model.

3894. Transport of 1-Palmitoylglycerophosphocholine (MAR11627), EC 3.6.3.44, 3.6.3.1
   ATP [cytosol] + H2O [cytosol] + 1-Palmitoylglycerophosphocholine [cytosol] → ADP [cytosol] + H+ [cytosol] + Pi [cytosol] + 1-Palmitoylglycerophosphocholine [extracellular]
   Genes: ABCB4 or ATP8B1 or ATP8B2 or ABCA1 or ATP10A
   Evidence: PMID 9070263, 11355874, 25947375 Closed in the default model.

3895. Transport of 1-Palmitoylglycerophosphocholine, Vescicular (MAR11677), EC 3.6.3.44, 3.6.3.1
   1-Palmitoylglycerophosphocholine [extracellular] → 1-Palmitoylglycerophosphocholine [cytosol]
   Evidence: PMID 10856719 Closed in the default model.

3896. Transport of 1-Stearoylglycerophosphoethanolamine (MAR11628), EC 3.6.3.1
   ATP [cytosol] + H2O [cytosol] + 1-Stearoylglycerophosphoethanolamine [cytosol] → ADP [cytosol] + H+ [cytosol] + Pi [cytosol] + 1-Stearoylglycerophosphoethanolamine [extracellular]
   Genes: ATP11A or ATP11C
   Evidence: PMID 25947375 Closed in the default model.

3897. Transport of 1-Stearoylglycerophosphoethanolamine, Vescicular (MAR11694), EC 3.6.3.1
   1-Stearoylglycerophosphoethanolamine [extracellular] → 1-Stearoylglycerophosphoethanolamine [cytosol]
   Evidence: PMID 10856719 Closed in the default model.

3898. Transport of Sphingomyelin (D18:0/24:1) (MAR11630)
   Sm (D18:0/24:1), Sphingomyelin [cytosol] → Sm (D18:0/24:1), Sphingomyelin [extracellular] Closed in the default model.

3899. Transport of Sphingomyelin (D18:0/24:1) Vescicular Transport (MAR11697), EC 3.6.3.1
   Sm (D18:0/24:1), Sphingomyelin [extracellular] → Sm (D18:0/24:1), Sphingomyelin [cytosol]
   Evidence: PMID 11581500, 10856719 Closed in the default model.

3900. Transport of Sphingomyelin (D18:0/24:1), Active Transport (MAR11696), EC 3.6.3.44
   ATP [cytosol] + H2O [cytosol] + Sm (D18:0/24:1), Sphingomyelin [cytosol] → ADP [cytosol] + H+ [cytosol] + Pi [cytosol] + Sm (D18:0/24:1), Sphingomyelin [extracellular]
   Genes: ABCB1 or ABCC1 Closed in the default model.

3901. Transport of Sphingomyelin (D18:1/14:0) (MAR11631)
   Sm (D18:1/14:0), Sphingomyelin [cytosol] → Sm (D18:1/14:0), Sphingomyelin [extracellular] Closed in the default model.

3902. Transport of Sphingomyelin (D18:1/14:0), Vescicular Transport (MAR11699), EC 3.6.3.1
   Sm (D18:1/14:0), Sphingomyelin [extracellular] → Sm (D18:1/14:0), Sphingomyelin [cytosol]
   Evidence: PMID 11581500, 10856719 Closed in the default model.

3903. Transport of Sphingomyelin (D18:1/14:0), Active Transport (MAR11698), EC 3.6.3.44
   ATP [cytosol] + H2O [cytosol] + Sm (D18:1/14:0), Sphingomyelin [cytosol] → ADP [cytosol] + H+ [cytosol] + Pi [cytosol] + Sm (D18:1/14:0), Sphingomyelin [extracellular]
   Genes: ABCB1 or ABCC1 Closed in the default model.

3904. Transport of Sphingomyelin (D18:1/15:0) (MAR11632)
   Sm (D18:1/15:0), Sphingomyelin [cytosol] → Sm (D18:1/15:0), Sphingomyelin [extracellular] Closed in the default model.

3905. Transport of Sphingomyelin (D18:1/15:0), Vescicular Transport (MAR11701), EC 3.6.3.1
   Sm (D18:1/15:0), Sphingomyelin [extracellular] → Sm (D18:1/15:0), Sphingomyelin [cytosol]
   Evidence: PMID 11581500, 10856719 Closed in the default model.

3906. Transport of Sphingomyelin (D18:1/15:0), Active Transport (MAR11700), EC 3.6.3.44
   ATP [cytosol] + H2O [cytosol] + Sm (D18:1/15:0), Sphingomyelin [cytosol] → ADP [cytosol] + H+ [cytosol] + Pi [cytosol] + Sm (D18:1/15:0), Sphingomyelin [extracellular]
   Genes: ABCB1 or ABCC1 Closed in the default model.

3907. Transport of Sphingomyelin (D18:1/16:0) (MAR11633)
   Sm (D18:1/16:0), Sphingomyelin [cytosol] → Sm (D18:1/16:0), Sphingomyelin [extracellular] Closed in the default model.

3908. Transport of Sphingomyelin (D18:1/16:0), Vescicular Transport (MAR11703), EC 3.6.3.1
   Sm (D18:1/16:0), Sphingomyelin [extracellular] → Sm (D18:1/16:0), Sphingomyelin [cytosol]
   Evidence: PMID 11581500, 10856719 Closed in the default model.

3909. Transport of Sphingomyelin (D18:1/16:0), Active Transport (MAR11702), EC 3.6.3.44
   ATP [cytosol] + H2O [cytosol] + Sm (D18:1/16:0), Sphingomyelin [cytosol] → ADP [cytosol] + H+ [cytosol] + Pi [cytosol] + Sm (D18:1/16:0), Sphingomyelin [extracellular]
   Genes: ABCB1 or ABCC1 Closed in the default model.

3910. Transport of Sphingomyelin (D18:1/16:1) (MAR11634)
   Sm (D18:1/16:1), Sphingomyelin [cytosol] → Sm (D18:1/16:1), Sphingomyelin [extracellular] Closed in the default model.

3911. Transport of Sphingomyelin (D18:1/16:1), Vescicular Transport (MAR11705), EC 3.6.3.1
   Sm (D18:1/16:1), Sphingomyelin [extracellular] → Sm (D18:1/16:1), Sphingomyelin [cytosol]
   Evidence: PMID 11581500, 10856719 Closed in the default model.

3912. Transport of Sphingomyelin (D18:1/16:1), Active Transport (MAR11704), EC 3.6.3.44
   ATP [cytosol] + H2O [cytosol] + Sm (D18:1/16:1), Sphingomyelin [cytosol] → ADP [cytosol] + H+ [cytosol] + Pi [cytosol] + Sm (D18:1/16:1), Sphingomyelin [extracellular]
   Genes: ABCB1 or ABCC1 Closed in the default model.

3913. Transport of Sphingomyelin (D18:1/17:0) (MAR11635), EC 2.3.1.13
   Sm (D18:1/17:0), Sphingomyelin [cytosol] → Sm (D18:1/17:0), Sphingomyelin [extracellular] Closed in the default model.

3914. Transport of Sphingomyelin (D18:1/17:0), Vescicular (MAR11707), EC 3.6.3.1
   Sm (D18:1/17:0), Sphingomyelin [extracellular] → Sm (D18:1/17:0), Sphingomyelin [cytosol]
   Evidence: PMID 11581500, 10856719 Closed in the default model.

3915. Transport of Sphingomyelin (D18:1/17:0), Active (MAR11706), EC 3.6.3.44
   ATP [cytosol] + H2O [cytosol] + Sm (D18:1/17:0), Sphingomyelin [cytosol] → ADP [cytosol] + H+ [cytosol] + Pi [cytosol] + Sm (D18:1/17:0), Sphingomyelin [extracellular]
   Genes: ABCB1 or ABCC1 Closed in the default model.

3916. Transport of Sphingomyelin (D18:1/18:0) (MAR11636)
   Sm (D18:1/18:0), Sphingomyelin [cytosol] → Sm (D18:1/18:0), Sphingomyelin [extracellular] Closed in the default model.

3917. Transport of Sphingomyelin (D18:1/18:0), Vescicular (MAR11709)
   Sm (D18:1/18:0), Sphingomyelin [extracellular] → Sm (D18:1/18:0), Sphingomyelin [cytosol]
   Evidence: PMID 11581500, 10856719 Closed in the default model.

3918. Transport of Sphingomyelin (D18:1/18:0), Active (MAR11708), EC 3.6.3.44
   ATP [cytosol] + H2O [cytosol] + Sm (D18:1/18:0), Sphingomyelin [cytosol] → ADP [cytosol] + H+ [cytosol] + Pi [cytosol] + Sm (D18:1/18:0), Sphingomyelin [extracellular]
   Genes: ABCB1 or ABCC1 Closed in the default model.